diethylphosphate degradation in an organism or community that the file does not name
Subsystem of GCA_013009555.1 (dienerlab/2026_strain_course), a genome-scale metabolic model of an organism or community that the file does not name. It holds 5 reactions and 5 genes.

1. Glycerone phosphate phosphohydrolase (alkaline optimum), EC 3.1.3.2, 3.1.3.1
   H2O + Glycerone-phosphate -> Phosphate + Glycerone  (cytosol)
   Genes: CP046176_1_1349 or CP046176_1_19 or CP046176_1_334 or CP046176_1_362 or CP046176_1_3762
   KEGG R01010; MetaNetX MNXR95764

2. thiamin monophosphate phosphohydrolase, EC 3.1.3.2, 3.1.3.1
   H2O + Thiamine phosphate -> Phosphate + Thiamin  (cytosol)
   Genes: CP046176_1_1349 or CP046176_1_19 or CP046176_1_334 or CP046176_1_362 or CP046176_1_3762
   KEGG R02135; MetaNetX MNXR104823

3. 4-Nitrophenyl phosphate phosphohydrolase, EC 3.1.3.2, 3.1.3.1
   H2O + 4-Nitrophenyl phosphate -> Phosphate + PNP  (cytosol)
   Genes: CP046176_1_1349 or CP046176_1_19 or CP046176_1_334 or CP046176_1_362 or CP046176_1_3762
   KEGG R03024; MetaNetX MNXR107896

4. 2-Amino-4-hydroxy-6-(erythro-1,2,3-trihydroxypropyl) dihydropteridine triphosphate phosphohydrolase (alkaline optimum), EC 3.1.3.2, 3.1.3.1
   3 H2O + 7,8-Dihydroneopterin 3'-triphosphate -> 2 H+ + 3 Phosphate + Dihydroneopterin  (cytosol)
   Genes: CP046176_1_1349 or CP046176_1_19 or CP046176_1_334 or CP046176_1_362 or CP046176_1_3762
   MetaNetX MNXR95665

5. alkaline phosphatase, EC 3.1.3.2, 3.1.3.1
   H2O + ethylphosphate -> Phosphate + Ethanol  (cytosol)
   Genes: CP046176_1_1349 or CP046176_1_19 or CP046176_1_334 or CP046176_1_362 or CP046176_1_3762